Cardiolipin Biosynthesis CL(20:2(11Z,14Z)/22:6(4Z,7Z,10Z,13Z,16Z,19Z)/14:0/18:1(9Z)) (SMP0256049)

Organism: Homo sapiens
Category: Metabolite Pathway / Metabolic

Reactions among these elements:
1. Dihydroxyacetone phosphate + NADH => Glycerol 3-phosphate + NAD; enzyme: Glycerol-3-phosphate dehydrogenase [NAD(+)], cytoplasmic (GPD1)
2. Eicosadienoyl-CoA + Glycerol 3-phosphate => Coenzyme A + LysoPA(20:2(11Z,14Z)/0:0); enzyme: Glycerol-3-phosphate acyltransferase (GPAM)
3. LysoPA(20:2(11Z,14Z)/0:0) + Docosahexaenoyl-CoA => Coenzyme A + PA(20:2(11Z,14Z)/22:6(4Z,7Z,10Z,13Z,16Z,19Z)); enzyme: 1-Acyl-sn-glycerol-3-phosphate acyltransferase epsilon

Proteins:
Glycerol-3-phosphate dehydrogenase [NAD(+)], cytoplasmic (GPD1, P21695); 1-Acyl-sn-glycerol-3-phosphate acyltransferase epsilon (AGPAT5, Q9NUQ2); Phosphatidate cytidylyltransferase 2 (CDS2, O95674); CDP-diacylglycerol--glycerol-3-phosphate 3-phosphatidyltransferase, mitochondrial (PGS1, Q32NB8); Phosphatidylglycerophosphatase and protein-tyrosine phosphatase 1 (PTPMT1, Q8WUK0); Cardiolipin synthase (CRLS1, Q9UJA2); Glycerol-3-phosphate acyltransferase

Genes in the diagram:
GPAM

Metabolites:
CDP-DG(14:0/18:1(9Z)); Coenzyme A; Cytidine monophosphate; Cytidine triphosphate; Dihydroxyacetone phosphate; Docosahexaenoyl-CoA; Eicosadienoyl-CoA; Glycerol 3-phosphate; Hydrogen Ion; LysoPA(20:2(11Z,14Z)/0:0); NAD; NADH; PA(20:2(11Z,14Z)/22:6(4Z,7Z,10Z,13Z,16Z,19Z)); PG(16:0/16:0); Phosphate; Pyrophosphate; Water

Summary:
Cardiolipin (CL) is an important component of the inner mitochondrial membrane where it constitutes about 20% of the total lipid composition. It is essential for the optimal function of numerous enzymes that are involved in mitochondrial energy metabolism (Wikipedia). Cardiolipin biosynthesis occurs mainly in the mitochondria, but there also exists an alternative synthesis route for CDP-diacylglycerol that takes place in the endoplasmic reticulum. This second route may supplement this pathway. All membrane-localized enzymes are coloured dark green in the image. First, dihydroxyacetone phosphate (or glycerone phosphate) from glycolysis is used by the cytosolic enzyme glycerol-3-phosphate dehydrogenase [NAD(+)] to synthesize sn-glycerol 3-phosphate. Second, the mitochondrial outer membrane enzyme glycerol-3-phosphate acyltransferase esterifies an acyl-group to the sn-1 position of sn-glycerol 3-phosphate to form 1-acyl-sn-glycerol 3-phosphate (lysophosphatidic acid or LPA). Third, the enzyme 1-acyl-sn-glycerol-3-phosphate acyltransferase converts LPA into phosphatidic acid (PA or 1,2-diacyl-sn-glycerol 3-phosphate) by esterifying an acyl-group to the sn-2 position of the glycerol backbone. PA is then transferred to the inner mitochondrial membrane to continue cardiolipin synthesis. Fourth, magnesium-dependent phosphatidate cytidylyltransferase catalyzes the conversion of PA into CDP-diacylglycerol. Fifth, CDP-diacylglycerol--glycerol-3-phosphate 3-phosphatidyltransferase synthesizes phosphatidylglycerophosphate (PGP). Sixth, phosphatidylglycerophosphatase and protein-tyrosine phosphatase dephosphorylates PGP to form phosphatidylglycerol (PG). Last, cardiolipin synthase catalyzes the synthesis of cardiolipin by transferring a phosphatidyl group from a second CDP-diacylglycerol to PG. It requires a divalent metal cation cofactor.

References:
PMID 16678169, PMID 21173190, PMID 22409430, PMID 18238778, PMID 16460752, PMID 24549054, PMID 7772607, PMID 14702039, PMID 17974005